One subsystem of Path2Models BMID000000141950, a genome-scale metabolic model of Campylobacter jejuni (strain RM1221): 2 reactions and 4 genes.
The model assigns no subsystems; reactions are grouped by the KEGG pathway of their KEGG reaction, so a group may be only a fragment of its pathway. Arrows are two-way because the pipeline did not curate directions.

1. (R)-Pantoate:beta-alanine ligase (AMP-forming), EC 6.3.2.1
   H(+) + diphosphate(3-) + AMP + (R)-pantothenate <=> beta-alanine zwitterion + ATP + (R)-pantoate  (intracellular)
   Genes: CJE0342 or MetaCyc_GJC0_347_MONOMER

2. L-aspartate 1-carboxy-lyase (beta-alanine-forming), EC 4.1.1.11, 4.1.1.15
   H(+) + L-aspartate(1-) <=> CO(2) + beta-alanine zwitterion  (intracellular)
   Genes: CJE0341 or MetaCyc_GJC0_346_MONOMER

Subsystem: beta-Alanine metabolism